# Fatty acid metabolism - Hordeum vulgare subsp. vulgare (domesticated barley)
KEGG pathway hvg01212
Organism: Hordeum vulgare subsp. vulgare (domesticated barley) (Eukaryotes > Plants > Monocots > Grass family)
Genes are placed on KEGG's reference pathway by orthology. The organism may not use every step.
Class: Pathway map

Fatty acid biosynthesis, elongation (module M00083, complete in this genome)
(1) Acetyl-[acyl-carrier protein] + Malonyl-[acyl-carrier protein] => Acetoacetyl-[acp]. Acetyl-[acyl-carrier protein] + Malonyl-[acyl-carrier protein] <=> Acetoacetyl-[acp] + CO2 + Acyl-carrier protein (R04355, EC 2.3.1.179). Catalysed by 3-oxoacyl-[acyl-carrier-protein] synthase II: 123402956, 123407529, 123425303, 123426826, 123429550, 123429551, 123448566.
(2) Acetoacetyl-[acp] => (3R)-3-Hydroxybutanoyl-[acyl-carrier protein]. (3R)-3-Hydroxybutanoyl-[acyl-carrier protein] + NADP+ <=> Acetoacetyl-[acp] + NADPH + H+ (R04533, EC 1.1.1.100). Catalysed by 3-oxoacyl-[acyl-carrier protein] reductase: 123398351, 123399087, 123401160, 123402063, 123410249, 123426493, 123428914, 123439257, 123449484.
(3) (3R)-3-Hydroxybutanoyl-[acyl-carrier protein] => But-2-enoyl-[acyl-carrier protein]. (3R)-3-Hydroxybutanoyl-[acyl-carrier protein] <=> But-2-enoyl-[acyl-carrier protein] + H2O (R04428, EC 4.2.1.59). Catalysed by 3-hydroxyacyl-[acyl-carrier-protein] dehydratase: 123430534.
(4) But-2-enoyl-[acyl-carrier protein] => Butyryl-[acp]. Butyryl-[acp] + NAD+ <=> But-2-enoyl-[acyl-carrier protein] + NADH + H+ (R04429, EC 1.3.1.9). Catalysed by enoyl-[acyl-carrier protein] reductase I: 123395356, 123407454. Alternatively: Butyryl-[acp] + NADP+ <=> But-2-enoyl-[acyl-carrier protein] + NADPH + H+ (R04430, EC 1.3.1.10, 1.3.1.-). Catalysed by enoyl-[acyl-carrier protein] reductase I: 123395356, 123407454; mitochondrial enoyl-[acyl-carrier protein] reductase / trans-2-enoyl-CoA reductase: 123397996.
(5) Butyryl-[acp] + Malonyl-[acyl-carrier protein] => 3-Oxohexanoyl-[acp]. Butyryl-[acp] + Malonyl-[acyl-carrier protein] <=> 3-Oxohexanoyl-[acp] + CO2 + Acyl-carrier protein (R04952, EC 2.3.1.179). Catalysed by 3-oxoacyl-[acyl-carrier-protein] synthase II: 123402956, 123407529, 123425303, 123426826, 123429550, 123429551, 123448566.
(6) 3-Oxohexanoyl-[acp] => (3R)-3-Hydroxyhexanoyl-[acyl-carrier protein]. (3R)-3-Hydroxyhexanoyl-[acyl-carrier protein] + NADP+ <=> 3-Oxohexanoyl-[acp] + NADPH + H+ (R04953, EC 1.1.1.100). Catalysed by 3-oxoacyl-[acyl-carrier protein] reductase: 123398351, 123399087, 123401160, 123402063, 123410249, 123426493, 123428914, 123439257, 123449484.
(7) (3R)-3-Hydroxyhexanoyl-[acyl-carrier protein] => trans-Hex-2-enoyl-[acp]. (3R)-3-Hydroxyhexanoyl-[acyl-carrier protein] <=> trans-Hex-2-enoyl-[acp] + H2O (R04954, EC 4.2.1.59). Catalysed by 3-hydroxyacyl-[acyl-carrier-protein] dehydratase: 123430534.
(8) trans-Hex-2-enoyl-[acp] => Hexanoyl-[acp]. Hexanoyl-[acp] + NAD+ <=> trans-Hex-2-enoyl-[acp] + NADH + H+ (R04955, EC 1.3.1.9). Catalysed by enoyl-[acyl-carrier protein] reductase I: 123395356, 123407454. Alternatively: Hexanoyl-[acp] + NADP+ <=> trans-Hex-2-enoyl-[acp] + NADPH + H+ (R04956, EC 1.3.1.10, 1.3.1.-). Catalysed by enoyl-[acyl-carrier protein] reductase I: 123395356, 123407454; mitochondrial enoyl-[acyl-carrier protein] reductase / trans-2-enoyl-CoA reductase: 123397996.
(9) Hexanoyl-[acp] + Malonyl-[acyl-carrier protein] => 3-Oxooctanoyl-[acp]. Hexanoyl-[acp] + Malonyl-[acyl-carrier protein] <=> 3-Oxooctanoyl-[acp] + CO2 + Acyl-carrier protein (R04957, EC 2.3.1.179). Catalysed by 3-oxoacyl-[acyl-carrier-protein] synthase II: 123402956, 123407529, 123425303, 123426826, 123429550, 123429551, 123448566.
(10) 3-Oxooctanoyl-[acp] => (3R)-3-Hydroxyoctanoyl-[acyl-carrier protein]. (3R)-3-Hydroxyoctanoyl-[acyl-carrier protein] + NADP+ <=> 3-Oxooctanoyl-[acp] + NADPH + H+ (R04536, EC 1.1.1.100). Catalysed by 3-oxoacyl-[acyl-carrier protein] reductase: 123398351, 123399087, 123401160, 123402063, 123410249, 123426493, 123428914, 123439257, 123449484.
(11) (3R)-3-Hydroxyoctanoyl-[acyl-carrier protein] => trans-Oct-2-enoyl-[acp]. (3R)-3-Hydroxyoctanoyl-[acyl-carrier protein] <=> trans-Oct-2-enoyl-[acp] + H2O (R04537, EC 4.2.1.59). Catalysed by 3-hydroxyacyl-[acyl-carrier-protein] dehydratase: 123430534.
(12) trans-Oct-2-enoyl-[acp] => Octanoyl-[acp]. Octanoyl-[acp] + NAD+ <=> trans-Oct-2-enoyl-[acp] + NADH + H+ (R04958, EC 1.3.1.9). Catalysed by enoyl-[acyl-carrier protein] reductase I: 123395356, 123407454. Alternatively: Octanoyl-[acp] + NADP+ <=> trans-Oct-2-enoyl-[acp] + NADPH + H+ (R04959, EC 1.3.1.10, 1.3.1.-). Catalysed by enoyl-[acyl-carrier protein] reductase I: 123395356, 123407454; mitochondrial enoyl-[acyl-carrier protein] reductase / trans-2-enoyl-CoA reductase: 123397996.
(13) Octanoyl-[acp] + Malonyl-[acyl-carrier protein] => 3-Oxodecanoyl-[acp]. Octanoyl-[acp] + Malonyl-[acyl-carrier protein] <=> 3-Oxodecanoyl-[acp] + CO2 + Acyl-carrier protein (R04960, EC 2.3.1.179). Catalysed by 3-oxoacyl-[acyl-carrier-protein] synthase II: 123402956, 123407529, 123425303, 123426826, 123429550, 123429551, 123448566.
(14) 3-Oxodecanoyl-[acp] => (3R)-3-Hydroxydecanoyl-[acyl-carrier protein]. (3R)-3-Hydroxydecanoyl-[acyl-carrier protein] + NADP+ <=> 3-Oxodecanoyl-[acp] + NADPH (R04534, EC 1.1.1.100). Catalysed by 3-oxoacyl-[acyl-carrier protein] reductase: 123398351, 123399087, 123401160, 123402063, 123410249, 123426493, 123428914, 123439257, 123449484.
(15) (3R)-3-Hydroxydecanoyl-[acyl-carrier protein] => trans-Dec-2-enoyl-[acp]. (3R)-3-Hydroxydecanoyl-[acyl-carrier protein] <=> trans-Dec-2-enoyl-[acp] + H2O (R04535, EC 4.2.1.59). Catalysed by 3-hydroxyacyl-[acyl-carrier-protein] dehydratase: 123430534.
(16) trans-Dec-2-enoyl-[acp] => Decanoyl-[acp]. Decanoyl-[acp] + NAD+ <=> trans-Dec-2-enoyl-[acp] + NADH + H+ (R04961, EC 1.3.1.9). Catalysed by enoyl-[acyl-carrier protein] reductase I: 123395356, 123407454. Alternatively: Decanoyl-[acp] + NADP+ <=> trans-Dec-2-enoyl-[acp] + NADPH + H+ (R04962, EC 1.3.1.10, 1.3.1.-). Catalysed by enoyl-[acyl-carrier protein] reductase I: 123395356, 123407454; mitochondrial enoyl-[acyl-carrier protein] reductase / trans-2-enoyl-CoA reductase: 123397996.
(17) Decanoyl-[acp] + Malonyl-[acyl-carrier protein] => 3-Oxododecanoyl-[acp]. Decanoyl-[acp] + Malonyl-[acyl-carrier protein] <=> 3-Oxododecanoyl-[acp] + CO2 + Acyl-carrier protein (R04963, EC 2.3.1.179). Catalysed by 3-oxoacyl-[acyl-carrier-protein] synthase II: 123402956, 123407529, 123425303, 123426826, 123429550, 123429551, 123448566.
(18) 3-Oxododecanoyl-[acp] => (3R)-3-Hydroxydodecanoyl-[acyl-carrier protein]. (3R)-3-Hydroxydodecanoyl-[acyl-carrier protein] + NADP+ <=> 3-Oxododecanoyl-[acp] + NADPH + H+ (R04964, EC 1.1.1.100). Catalysed by 3-oxoacyl-[acyl-carrier protein] reductase: 123398351, 123399087, 123401160, 123402063, 123410249, 123426493, 123428914, 123439257, 123449484.
(19) (3R)-3-Hydroxydodecanoyl-[acyl-carrier protein] => trans-Dodec-2-enoyl-[acp]. (3R)-3-Hydroxydodecanoyl-[acyl-carrier protein] <=> trans-Dodec-2-enoyl-[acp] + H2O (R04965, EC 4.2.1.59). Catalysed by 3-hydroxyacyl-[acyl-carrier-protein] dehydratase: 123430534.
(20) trans-Dodec-2-enoyl-[acp] => Dodecanoyl-[acyl-carrier protein]. Dodecanoyl-[acyl-carrier protein] + NAD+ <=> trans-Dodec-2-enoyl-[acp] + NADH + H+ (R04724, EC 1.3.1.9). Catalysed by enoyl-[acyl-carrier protein] reductase I: 123395356, 123407454. Alternatively: Dodecanoyl-[acyl-carrier protein] + NADP+ <=> trans-Dodec-2-enoyl-[acp] + NADPH + H+ (R04725, EC 1.3.1.10, 1.3.1.-). Catalysed by enoyl-[acyl-carrier protein] reductase I: 123395356, 123407454; mitochondrial enoyl-[acyl-carrier protein] reductase / trans-2-enoyl-CoA reductase: 123397996.
(21) Dodecanoyl-[acyl-carrier protein] + Malonyl-[acyl-carrier protein] => 3-Oxotetradecanoyl-[acp]. Dodecanoyl-[acyl-carrier protein] + Malonyl-[acyl-carrier protein] <=> 3-Oxotetradecanoyl-[acp] + CO2 + Acyl-carrier protein (R04726, EC 2.3.1.179). Catalysed by 3-oxoacyl-[acyl-carrier-protein] synthase II: 123402956, 123407529, 123425303, 123426826, 123429550, 123429551, 123448566.
(22) 3-Oxotetradecanoyl-[acp] => (3R)-3-Hydroxytetradecanoyl-[acyl-carrier protein]. (3R)-3-Hydroxytetradecanoyl-[acyl-carrier protein] + NADP+ <=> 3-Oxotetradecanoyl-[acp] + NADPH + H+ (R04566, EC 1.1.1.100). Catalysed by 3-oxoacyl-[acyl-carrier protein] reductase: 123398351, 123399087, 123401160, 123402063, 123410249, 123426493, 123428914, 123439257, 123449484.
(23) (3R)-3-Hydroxytetradecanoyl-[acyl-carrier protein] => trans-Tetradec-2-enoyl-[acp]. (3R)-3-Hydroxytetradecanoyl-[acyl-carrier protein] <=> trans-Tetradec-2-enoyl-[acp] + H2O (R04568, EC 4.2.1.59). Catalysed by 3-hydroxyacyl-[acyl-carrier-protein] dehydratase: 123430534.
(24) trans-Tetradec-2-enoyl-[acp] => Tetradecanoyl-[acp]. Tetradecanoyl-[acp] + NAD+ <=> trans-Tetradec-2-enoyl-[acp] + NADH + H+ (R04966, EC 1.3.1.9). Catalysed by enoyl-[acyl-carrier protein] reductase I: 123395356, 123407454. Alternatively: Tetradecanoyl-[acp] + NADP+ <=> trans-Tetradec-2-enoyl-[acp] + NADPH + H+ (R04967, EC 1.3.1.10, 1.3.1.-). Catalysed by enoyl-[acyl-carrier protein] reductase I: 123395356, 123407454; mitochondrial enoyl-[acyl-carrier protein] reductase / trans-2-enoyl-CoA reductase: 123397996.
(25) Tetradecanoyl-[acp] + Malonyl-[acyl-carrier protein] => 3-Oxohexadecanoyl-[acp]. Tetradecanoyl-[acp] + Malonyl-[acyl-carrier protein] <=> 3-Oxohexadecanoyl-[acp] + CO2 + Acyl-carrier protein (R04968, EC 2.3.1.179). Catalysed by 3-oxoacyl-[acyl-carrier-protein] synthase II: 123402956, 123407529, 123425303, 123426826, 123429550, 123429551, 123448566.
(26) 3-Oxohexadecanoyl-[acp] => (3R)-3-Hydroxypalmitoyl-[acyl-carrier protein]. (3R)-3-Hydroxypalmitoyl-[acyl-carrier protein] + NADP+ <=> 3-Oxohexadecanoyl-[acp] + NADPH + H+ (R04543, EC 1.1.1.100). Catalysed by 3-oxoacyl-[acyl-carrier protein] reductase: 123398351, 123399087, 123401160, 123402063, 123410249, 123426493, 123428914, 123439257, 123449484.
(27) (3R)-3-Hydroxypalmitoyl-[acyl-carrier protein] => trans-Hexadec-2-enoyl-[acp]. (3R)-3-Hydroxypalmitoyl-[acyl-carrier protein] <=> trans-Hexadec-2-enoyl-[acp] + H2O (R04544, EC 4.2.1.59). Catalysed by 3-hydroxyacyl-[acyl-carrier-protein] dehydratase: 123430534.
(28) trans-Hexadec-2-enoyl-[acp] => Hexadecanoyl-[acp]. Hexadecanoyl-[acp] + NAD+ <=> trans-Hexadec-2-enoyl-[acp] + NADH + H+ (R04969, EC 1.3.1.9). Catalysed by enoyl-[acyl-carrier protein] reductase I: 123395356, 123407454. Alternatively: Hexadecanoyl-[acp] + NADP+ <=> trans-Hexadec-2-enoyl-[acp] + NADPH + H+ (R04970, EC 1.3.1.10, 1.3.1.-). Catalysed by enoyl-[acyl-carrier protein] reductase I: 123395356, 123407454; mitochondrial enoyl-[acyl-carrier protein] reductase / trans-2-enoyl-CoA reductase: 123397996.

beta-Oxidation (module M00087, complete in this genome)
(1) Palmitoyl-CoA => trans-Hexadec-2-enoyl-CoA. Palmitoyl-CoA + FAD <=> trans-Hexadec-2-enoyl-CoA + FADH2 (R01279, EC 1.3.3.6, 1.3.8.7). Catalysed by acyl-CoA oxidase: 123407389, 123413442, 123413492, 123413639, 123426429; acyl-CoA dehydrogenase: 123424737.
(2) trans-Hexadec-2-enoyl-CoA <=> (S)-3-Hydroxyhexadecanoyl-CoA. (S)-3-Hydroxyhexadecanoyl-CoA <=> trans-Hexadec-2-enoyl-CoA + H2O (R04738, EC 4.2.1.17). Catalysed by enoyl-CoA hydratase: 123448810; enoyl-CoA hydratase/3-hydroxyacyl-CoA dehydrogenase: 123406086, 123425904, 123440682, 123442709, 123442775.
(3) (S)-3-Hydroxyhexadecanoyl-CoA <=> 3-Oxopalmitoyl-CoA. (S)-3-Hydroxyhexadecanoyl-CoA + NAD+ <=> 3-Oxopalmitoyl-CoA + NADH + H+ (R04737, EC 1.1.1.211, 1.1.1.35). Catalysed by enoyl-CoA hydratase/3-hydroxyacyl-CoA dehydrogenase: 123406086, 123425904, 123440682, 123442709, 123442775.
(4) 3-Oxopalmitoyl-CoA <=> Tetradecanoyl-CoA + Acetyl-CoA. Tetradecanoyl-CoA + Acetyl-CoA <=> CoA + 3-Oxopalmitoyl-CoA (R03991, EC 2.3.1.16). Catalysed by acetyl-CoA acyltransferase 1: 123403187, 123430174.
(5) Tetradecanoyl-CoA => trans-Tetradec-2-enoyl-CoA. Tetradecanoyl-CoA + FAD <=> trans-Tetradec-2-enoyl-CoA + FADH2 (R03990, EC 1.3.3.6, 1.3.8.7). Catalysed by acyl-CoA oxidase: 123407389, 123413442, 123413492, 123413639, 123426429; acyl-CoA dehydrogenase: 123424737.
(6) trans-Tetradec-2-enoyl-CoA <=> (S)-3-Hydroxytetradecanoyl-CoA. (S)-3-Hydroxytetradecanoyl-CoA <=> trans-Tetradec-2-enoyl-CoA + H2O (R04740, EC 4.2.1.17). Catalysed by enoyl-CoA hydratase: 123448810; enoyl-CoA hydratase/3-hydroxyacyl-CoA dehydrogenase: 123406086, 123425904, 123440682, 123442709, 123442775.
(7) (S)-3-Hydroxytetradecanoyl-CoA <=> 3-Oxotetradecanoyl-CoA. (S)-3-Hydroxytetradecanoyl-CoA + NAD+ <=> 3-Oxotetradecanoyl-CoA + NADH (R04739, EC 1.1.1.211, 1.1.1.35). Catalysed by enoyl-CoA hydratase/3-hydroxyacyl-CoA dehydrogenase: 123406086, 123425904, 123440682, 123442709, 123442775.
(8) 3-Oxotetradecanoyl-CoA <=> Lauroyl-CoA + Acetyl-CoA. Lauroyl-CoA + Acetyl-CoA <=> CoA + 3-Oxotetradecanoyl-CoA (R03858, EC 2.3.1.16). Catalysed by acetyl-CoA acyltransferase 1: 123403187, 123430174.
(9) Lauroyl-CoA => 2-trans-Dodecenoyl-CoA. Lauroyl-CoA + FAD <=> 2-trans-Dodecenoyl-CoA + FADH2 (R03857, EC 1.3.3.6, 1.3.8.7). Catalysed by acyl-CoA oxidase: 123407389, 123413442, 123413492, 123413639, 123426429; acyl-CoA dehydrogenase: 123424737.
(10) 2-trans-Dodecenoyl-CoA <=> (S)-3-Hydroxydodecanoyl-CoA. (S)-3-Hydroxydodecanoyl-CoA <=> 2-trans-Dodecenoyl-CoA + H2O (R04170, EC 4.2.1.17). Catalysed by enoyl-CoA hydratase: 123448810; enoyl-CoA hydratase/3-hydroxyacyl-CoA dehydrogenase: 123406086, 123425904, 123440682, 123442709, 123442775.
(11) (S)-3-Hydroxydodecanoyl-CoA <=> 3-Oxododecanoyl-CoA. (S)-3-Hydroxydodecanoyl-CoA + NAD+ <=> 3-Oxododecanoyl-CoA + NADH + H+ (R04741, EC 1.1.1.211, 1.1.1.35). Catalysed by enoyl-CoA hydratase/3-hydroxyacyl-CoA dehydrogenase: 123406086, 123425904, 123440682, 123442709, 123442775.
(12) 3-Oxododecanoyl-CoA <=> Decanoyl-CoA + Acetyl-CoA. Decanoyl-CoA + Acetyl-CoA <=> CoA + 3-Oxododecanoyl-CoA (R04742, EC 2.3.1.16). Catalysed by acetyl-CoA acyltransferase 1: 123403187, 123430174.
(13) Decanoyl-CoA => trans-Dec-2-enoyl-CoA. Decanoyl-CoA + FAD <=> trans-Dec-2-enoyl-CoA + FADH2 (R04754, EC 1.3.3.6, 1.3.8.7). Catalysed by acyl-CoA oxidase: 123407389, 123413442, 123413492, 123413639, 123426429; acyl-CoA dehydrogenase: 123424737.
(14) trans-Dec-2-enoyl-CoA <=> (S)-Hydroxydecanoyl-CoA. (S)-Hydroxydecanoyl-CoA <=> trans-Dec-2-enoyl-CoA + H2O (R04744, EC 4.2.1.17). Catalysed by enoyl-CoA hydratase: 123448810; enoyl-CoA hydratase/3-hydroxyacyl-CoA dehydrogenase: 123406086, 123425904, 123440682, 123442709, 123442775.
(15) (S)-Hydroxydecanoyl-CoA <=> 3-Oxodecanoyl-CoA. (S)-Hydroxydecanoyl-CoA + NAD+ <=> 3-Oxodecanoyl-CoA + NADH + H+ (R04743, EC 1.1.1.211, 1.1.1.35). Catalysed by enoyl-CoA hydratase/3-hydroxyacyl-CoA dehydrogenase: 123406086, 123425904, 123440682, 123442709, 123442775.
(16) 3-Oxodecanoyl-CoA <=> Octanoyl-CoA + Acetyl-CoA. Octanoyl-CoA + Acetyl-CoA <=> CoA + 3-Oxodecanoyl-CoA (R03778, EC 2.3.1.16). Catalysed by acetyl-CoA acyltransferase 1: 123403187, 123430174.
(17) Octanoyl-CoA => trans-Oct-2-enoyl-CoA. Octanoyl-CoA + FAD <=> trans-Oct-2-enoyl-CoA + FADH2 (R03777, EC 1.3.3.6, 1.3.8.7). Catalysed by acyl-CoA oxidase: 123407389, 123413442, 123413492, 123413639, 123426429; acyl-CoA dehydrogenase: 123424737.
(18) trans-Oct-2-enoyl-CoA <=> (S)-3-Hydroxyoctanoyl-CoA. (S)-3-Hydroxyoctanoyl-CoA <=> trans-Oct-2-enoyl-CoA + H2O (R04746, EC 4.2.1.17). Catalysed by enoyl-CoA hydratase: 123448810; enoyl-CoA hydratase/3-hydroxyacyl-CoA dehydrogenase: 123406086, 123425904, 123440682, 123442709, 123442775.
(19) (S)-3-Hydroxyoctanoyl-CoA <=> 3-Oxooctanoyl-CoA. (S)-3-Hydroxyoctanoyl-CoA + NAD+ <=> 3-Oxooctanoyl-CoA + NADH + H+ (R04745, EC 1.1.1.211, 1.1.1.35). Catalysed by enoyl-CoA hydratase/3-hydroxyacyl-CoA dehydrogenase: 123406086, 123425904, 123440682, 123442709, 123442775.
(20) 3-Oxooctanoyl-CoA <=> Hexanoyl-CoA + Acetyl-CoA. Hexanoyl-CoA + Acetyl-CoA <=> CoA + 3-Oxooctanoyl-CoA (R04747, EC 2.3.1.16). Catalysed by acetyl-CoA acyltransferase 1: 123403187, 123430174.
(21) Hexanoyl-CoA => trans-Hex-2-enoyl-CoA. Hexanoyl-CoA + FAD <=> trans-Hex-2-enoyl-CoA + FADH2 (R04751, EC 1.3.3.6, 1.3.8.7). Catalysed by acyl-CoA oxidase: 123407389, 123413442, 123413492, 123413639, 123426429; acyl-CoA dehydrogenase: 123424737.
(22) trans-Hex-2-enoyl-CoA <=> (S)-Hydroxyhexanoyl-CoA. (S)-Hydroxyhexanoyl-CoA <=> trans-Hex-2-enoyl-CoA + H2O (R04749, EC 4.2.1.17). Catalysed by enoyl-CoA hydratase: 123448810; enoyl-CoA hydratase/3-hydroxyacyl-CoA dehydrogenase: 123406086, 123425904, 123440682, 123442709, 123442775.
(23) (S)-Hydroxyhexanoyl-CoA <=> 3-Oxohexanoyl-CoA. (S)-Hydroxyhexanoyl-CoA + NAD+ <=> 3-Oxohexanoyl-CoA + NADH + H+ (R04748, EC 1.1.1.211, 1.1.1.35). Catalysed by enoyl-CoA hydratase/3-hydroxyacyl-CoA dehydrogenase: 123406086, 123425904, 123440682, 123442709, 123442775.
(24) 3-Oxohexanoyl-CoA <=> Butanoyl-CoA + Acetyl-CoA. Acetyl-CoA + Butanoyl-CoA <=> CoA + 3-Oxohexanoyl-CoA (R01177, EC 2.3.1.16, 2.3.1.9). Catalysed by acetyl-CoA C-acetyltransferase: 123395371, 123442359; acetyl-CoA acyltransferase 1: 123403187, 123430174.
(25) Butanoyl-CoA <=> Crotonoyl-CoA. Butanoyl-CoA + FAD <=> FADH2 + Crotonoyl-CoA (R01175, EC 1.3.3.6, 1.3.8.7). Catalysed by acyl-CoA oxidase: 123407389, 123413442, 123413492, 123413639, 123426429; acyl-CoA dehydrogenase: 123424737.
(26) Crotonoyl-CoA <=> (S)-3-Hydroxybutanoyl-CoA. (S)-3-Hydroxybutanoyl-CoA <=> Crotonoyl-CoA + H2O (R03026, EC 4.2.1.17). Catalysed by enoyl-CoA hydratase: 123448810; enoyl-CoA hydratase/3-hydroxyacyl-CoA dehydrogenase: 123406086, 123425904, 123440682, 123442709, 123442775.
(27) (S)-3-Hydroxybutanoyl-CoA <=> Acetoacetyl-CoA. (S)-3-Hydroxybutanoyl-CoA + NAD+ <=> Acetoacetyl-CoA + NADH + H+ (R01975, EC 1.1.1.35). Catalysed by enoyl-CoA hydratase/3-hydroxyacyl-CoA dehydrogenase: 123406086, 123425904, 123440682, 123442709, 123442775.
(28) Acetoacetyl-CoA <=> Acetyl-CoA. 2 Acetyl-CoA <=> CoA + Acetoacetyl-CoA (R00238, EC 2.3.1.16, 2.3.1.9). Catalysed by acetyl-CoA C-acetyltransferase: 123395371, 123442359; acetyl-CoA acyltransferase 1: 123403187, 123430174.

Fatty acid biosynthesis, initiation (module M00082, complete in this genome)
(1) Acetyl-CoA => Malonyl-CoA. ATP + Acetyl-CoA + HCO3- <=> ADP + Orthophosphate + Malonyl-CoA (R00742, EC 6.4.1.2). Catalysed by acetyl-CoA carboxylase / biotin carboxylase 1: 123424503, 123445470, 123453190.
(2) Malonyl-CoA => Malonyl-[acyl-carrier protein]. Malonyl-CoA + Acyl-carrier protein <=> CoA + Malonyl-[acyl-carrier protein] (R01626, EC 2.3.1.39). Catalysed by [acyl-carrier-protein] S-malonyltransferase: 123448873.
(3) From the substrate of step 1: Acetyl-CoA => Acetyl-[acyl-carrier protein]. Reaction R01624. No gene is listed for this step.
(4) Acetyl-[acyl-carrier protein] + Malonyl-[acyl-carrier protein] => Acetoacetyl-[acp]. Reaction R04355 (123402956, 123407529, 123425303, 123426826, 123429550, 123429551, 123448566), as in step 1 of module M00083.
* Alternative to steps 3-4: Acetyl-CoA + Malonyl-[acyl-carrier protein] => Acetoacetyl-[acp]. Acetyl-CoA + Malonyl-[acyl-carrier protein] <=> Acetoacetyl-[acp] + CoA + CO2 (R10707, EC 2.3.1.180). Catalysed by 3-oxoacyl-[acyl-carrier-protein] synthase III: 123428184.

beta-Oxidation, peroxisome, VLCFA (module M00861, partly present)
(1) (6Z,9Z,12Z,15Z,18Z,21Z)-Tetracosahexaenoyl-CoA => (2E,6Z,9Z,12Z,15Z,18Z,21Z)-Tetracosaheptaenoyl-CoA. (6Z,9Z,12Z,15Z,18Z,21Z)-Tetracosahexaenoyl-CoA + Oxygen <=> (2E,6Z,9Z,12Z,15Z,18Z,21Z)-Tetracosaheptaenoyl-CoA + Hydrogen peroxide (R07934, EC 1.3.3.6). Catalysed by acyl-CoA oxidase: 123407389, 123413442, 123413492, 123413639, 123426429.
(2) (2E,6Z,9Z,12Z,15Z,18Z,21Z)-Tetracosaheptaenoyl-CoA => (3R,6Z,9Z,12Z,15Z,18Z,21Z)-3-Hydroxytetracosahexaenoyl-CoA. Reaction R07935. No gene is listed for this step.
(3) (3R,6Z,9Z,12Z,15Z,18Z,21Z)-3-Hydroxytetracosahexaenoyl-CoA => (6Z,9Z,12Z,15Z,18Z,21Z)-3-Oxotetracosahexaenoyl-CoA. Reaction R07936. No gene is listed for this step.
(4) (6Z,9Z,12Z,15Z,18Z,21Z)-3-Oxotetracosahexaenoyl-CoA => (4Z,7Z,10Z,13Z,16Z,19Z)-Docosahexaenoyl-CoA. (4Z,7Z,10Z,13Z,16Z,19Z)-Docosahexaenoyl-CoA + Acetyl-CoA <=> CoA + (6Z,9Z,12Z,15Z,18Z,21Z)-3-Oxotetracosahexaenoyl-CoA (R07937, EC 2.3.1.16). Catalysed by acetyl-CoA acyltransferase 1: 123403187, 123430174.
(5) New starting compound: (6Z,9Z,12Z,15Z,18Z)-Tetracosapentaenoyl-CoA => (2E,6Z,9Z,12Z,15Z,18Z)-Tetracosahexaenoyl-CoA. (6Z,9Z,12Z,15Z,18Z)-Tetracosapentaenoyl-CoA + Oxygen <=> (2E,6Z,9Z,12Z,15Z,18Z)-Tetracosahexaenoyl-CoA + Hydrogen peroxide (R07950, EC 1.3.3.6). Catalysed by acyl-CoA oxidase: 123407389, 123413442, 123413492, 123413639, 123426429.
(6) (2E,6Z,9Z,12Z,15Z,18Z)-Tetracosahexaenoyl-CoA => (3R,6Z,9Z,12Z,15Z,18Z)-3-Hydroxytetracosapentaenoyl-CoA. Reaction R07951. No gene is listed for this step.
(7) (3R,6Z,9Z,12Z,15Z,18Z)-3-Hydroxytetracosapentaenoyl-CoA => (6Z,9Z,12Z,15Z,18Z)-3-Oxotetracosapentaenoyl-CoA. Reaction R07952. No gene is listed for this step.
(8) (6Z,9Z,12Z,15Z,18Z)-3-Oxotetracosapentaenoyl-CoA => (4Z,7Z,10Z,13Z,16Z)-Docosapentaenoyl-CoA. (4Z,7Z,10Z,13Z,16Z)-Docosapentaenoyl-CoA + Acetyl-CoA <=> CoA + (6Z,9Z,12Z,15Z,18Z)-3-Oxotetracosapentaenoyl-CoA (R07953, EC 2.3.1.16). Catalysed by acetyl-CoA acyltransferase 1: 123403187, 123430174.

Further reactions
* trans-Hex-2-enoyl-CoA => Hexanoyl-CoA. trans-Hex-2-enoyl-CoA + NADPH + H+ <=> Hexanoyl-CoA + NADP+ (R06985, EC 1.3.1.38). Catalysed by mitochondrial enoyl-[acyl-carrier protein] reductase / trans-2-enoyl-CoA reductase: 123397996.
* trans-Oct-2-enoyl-CoA => Octanoyl-CoA. Octanoyl-CoA + NADP+ <=> trans-Oct-2-enoyl-CoA + NADPH + H+ (R03776, EC 1.3.1.38). Catalysed by mitochondrial enoyl-[acyl-carrier protein] reductase / trans-2-enoyl-CoA reductase: 123397996.
* trans-Dec-2-enoyl-CoA => Decanoyl-CoA. Decanoyl-CoA + NADP+ <=> trans-Dec-2-enoyl-CoA + NADPH + H+ (R04753, EC 1.3.1.38). Catalysed by mitochondrial enoyl-[acyl-carrier protein] reductase / trans-2-enoyl-CoA reductase: 123397996.
* 2-trans-Dodecenoyl-CoA => Lauroyl-CoA. Lauroyl-CoA + NADP+ <=> 2-trans-Dodecenoyl-CoA + NADPH + H+ (R03856, EC 1.3.1.38). Catalysed by mitochondrial enoyl-[acyl-carrier protein] reductase / trans-2-enoyl-CoA reductase: 123397996.
* trans-Tetradec-2-enoyl-CoA => Tetradecanoyl-CoA. Tetradecanoyl-CoA + NADP+ <=> trans-Tetradec-2-enoyl-CoA + NADPH + H+ (R03989, EC 1.3.1.38). Catalysed by mitochondrial enoyl-[acyl-carrier protein] reductase / trans-2-enoyl-CoA reductase: 123397996.
* trans-Hexadec-2-enoyl-CoA => Palmitoyl-CoA. Palmitoyl-CoA + NADP+ <=> trans-Hexadec-2-enoyl-CoA + NADPH + H+ (R01278, EC 1.3.1.38). Catalysed by mitochondrial enoyl-[acyl-carrier protein] reductase / trans-2-enoyl-CoA reductase: 123397996.
* Hexadecanoic acid => Palmitoyl-CoA. ATP + Hexadecanoic acid + CoA <=> AMP + Palmitoyl-CoA + Diphosphate (R01280, EC 6.2.1.3). Catalysed by long-chain-fatty-acid---CoA ligase: 123395029, 123395073, 123395074, 123395106, 123398509, 123407458, 123417511, 123444002, 123447980, 123448176, 123452433, 123452479.
* Hexadecanoyl-[acp] => Hexadecanoic acid. Hexadecanoyl-[acp] + H2O <=> Acyl-carrier protein + Hexadecanoic acid (R01706, EC 3.1.2.14). Catalysed by fatty acyl-ACP thioesterase B: 123407054, 123412447.
* Hexadecanoyl-[acp] => 3-Oxostearoyl-[acp]. Hexadecanoyl-[acp] + Malonyl-[acyl-carrier protein] <=> 3-Oxostearoyl-[acp] + Acyl-carrier protein + CO2 (R07762, EC 2.3.1.179). Catalysed by 3-oxoacyl-[acyl-carrier-protein] synthase II: 123402956, 123407529, 123425303, 123426826, 123429550, 123429551, 123448566.
* 3-Oxostearoyl-[acp] => (3R)-3-Hydroxyoctadecanoyl-[acyl-carrier protein]. 3-Oxostearoyl-[acp] + NADPH + H+ <=> (3R)-3-Hydroxyoctadecanoyl-[acyl-carrier protein] + NADP+ (R07763, EC 1.1.1.100). Catalysed by 3-oxoacyl-[acyl-carrier protein] reductase: 123398351, 123399087, 123401160, 123402063, 123410249, 123426493, 123428914, 123439257, 123449484.
* (3R)-3-Hydroxyoctadecanoyl-[acyl-carrier protein] => (2E)-Octadecenoyl-[acp]. (3R)-3-Hydroxyoctadecanoyl-[acyl-carrier protein] <=> (2E)-Octadecenoyl-[acp] + H2O (R07764, EC 2.3.1.-, 4.2.1.-). Catalysed by 3-hydroxyacyl-[acyl-carrier-protein] dehydratase: 123430534.
* (2E)-Octadecenoyl-[acp] => Octadecanoyl-[acyl-carrier protein]. (2E)-Octadecenoyl-[acp] + NADH + H+ <=> Octadecanoyl-[acyl-carrier protein] + NAD+ (R07765, EC 1.3.1.9). Catalysed by enoyl-[acyl-carrier protein] reductase I: 123395356, 123407454.
* Links Octadecanoyl-[acyl-carrier protein] and Oleoyl-[acyl-carrier protein]. Octadecanoyl-[acyl-carrier protein] + 2 Reduced ferredoxin + Oxygen + 2 H+ <=> Oleoyl-[acyl-carrier protein] + 2 Oxidized ferredoxin + 2 H2O (R03370, EC 1.14.19.2). Catalysed by acyl-[acyl-carrier protein] desaturase: 123395165, 123396052, 123397582, 123413452, 123424958, 123424960, 123426508, 123429326, 123429330, 123445137, 123445176, 123445226.
* 3-Oxostearoyl-CoA => 3-Hydroxyoctadecanoyl-CoA. 3-Oxostearoyl-CoA + NADPH + H+ <=> 3-Hydroxyoctadecanoyl-CoA + NADP+ (R07759, EC 1.1.1.330). Catalysed by 17beta-estradiol 17-dehydrogenase / very-long-chain 3-oxoacyl-CoA reductase: 123406287, 123409076, 123446668.
* (2E)-Octadecenoyl-CoA => Stearoyl-CoA. (2E)-Octadecenoyl-CoA + NADPH + H+ <=> Stearoyl-CoA + NADP+ (R07761, EC 1.3.1.93). Catalysed by very-long-chain enoyl-CoA reductase: 123442695.
* Malonate => Malonyl-CoA. ATP + Malonate + CoA <=> AMP + Diphosphate + Malonyl-CoA (R12300, EC 6.2.1.76, 6.2.1.-). Catalysed by malonyl-CoA/methylmalonyl-CoA synthetase: 123444468.

Modules complete in this genome
* beta-Oxidation, acyl-CoA synthesis (M00086)
* Fatty acid biosynthesis, initiation (M00082)
* Fatty acid biosynthesis, elongation (M00083)
* beta-Oxidation (M00087)
